Biosynthesis of unsaturated fatty acids - Sinorhizobium meliloti RMO17
KEGG pathway smer01040
Organism: Sinorhizobium meliloti RMO17 (Prokaryotes > Bacteria > Alphaproteobacteria > Sinorhizobium)
Genes are placed on KEGG's reference pathway by orthology. The organism may not use every step.
Class: Metabolism > Lipid metabolism

Reactions
* Palmitoyl-CoA => Hexadecanoic acid. Palmitoyl-CoA + H2O <=> CoA + Hexadecanoic acid (R01274, EC 3.1.2.2, 3.1.2.20, 3.1.2.-). Catalysed by acyl-CoA thioesterase I: DU99_17385; acyl-CoA thioesterase II: DU99_17220; acyl-CoA thioesterase: DU99_10325.
